Protein assembly in Homo sapiens
Subsystem of blankName (saracardoso/Metabolic_Models), a genome-scale metabolic model of Homo sapiens. It holds 24 reactions and 13 genes.

1. MAR05151
   1827 ATP + 13 glycyl-tRNA(gly) + 1828 H2O + 63 L-alanyl-tRNA(ala) + 27 L-arginyl-tRNA(arg) + 17 L-asparaginyl-tRNA(asn) + 36 L-aspartyl-tRNA(asp) + 35 L-cysteinyl-tRNA(cys) + 20 L-glutaminyl-tRNA(gln) + 62 L-glutamyl-tRNA(glu) + 16 L-histidyl-tRNA(his) + 9 L-isoleucyl-tRNA(ile) + 64 L-leucyl-tRNA(leu) + 60 L-lysyl-tRNA(lys) + 7 L-methionyl-tRNA(met) + 35 L-phenylalanyl-tRNA(phe) + 24 L-prolyl-tRNA(pro) + 28 L-seryl-tRNA(ser) + 29 L-threonyl-tRNA(thr) + 2 L-tryptophanyl-tRNA(trp) + 19 L-tyrosyl-tRNA(tyr) + 43 L-valyl-tRNA(val) -> 1827 ADP + albumin + 2425 H+ + 1827 Pi + 63 tRNA(ala) + 27 tRNA(arg) + 17 tRNA(asn) + 36 tRNA(asp) + 35 tRNA(cys) + 20 tRNA(gln) + 62 tRNA(glu) + 13 tRNA(gly) + 16 tRNA(his) + 9 tRNA(ile) + 64 tRNA(leu) + 60 tRNA(lys) + 7 tRNA(met) + 35 tRNA(phe) + 24 tRNA(pro) + 28 tRNA(ser) + 29 tRNA(thr) + 2 tRNA(trp) + 19 tRNA(tyr) + 43 tRNA(val)  (cytosol)
   Genes: ALB Closed in the default model.

2. MAR05152
   1269 ATP + 16 glycyl-tRNA(gly) + 1270 H2O + 34 L-alanyl-tRNA(ala) + 16 L-arginyl-tRNA(arg) + 19 L-asparaginyl-tRNA(asn) + 25 L-aspartyl-tRNA(asp) + 3 L-cysteinyl-tRNA(cys) + 17 L-glutaminyl-tRNA(gln) + 29 L-glutamyl-tRNA(glu) + 9 L-histidyl-tRNA(his) + 20 L-isoleucyl-tRNA(ile) + 59 L-leucyl-tRNA(leu) + 26 L-lysyl-tRNA(lys) + 14 L-methionyl-tRNA(met) + 25 L-phenylalanyl-tRNA(phe) + 16 L-prolyl-tRNA(pro) + 30 L-seryl-tRNA(ser) + 29 L-threonyl-tRNA(thr) + 3 L-tryptophanyl-tRNA(trp) + 9 L-tyrosyl-tRNA(tyr) + 24 L-valyl-tRNA(val) -> 1269 ADP + antichymotrypsin + 1680 H+ + 1269 Pi + 34 tRNA(ala) + 16 tRNA(arg) + 19 tRNA(asn) + 25 tRNA(asp) + 3 tRNA(cys) + 17 tRNA(gln) + 29 tRNA(glu) + 16 tRNA(gly) + 9 tRNA(his) + 20 tRNA(ile) + 59 tRNA(leu) + 26 tRNA(lys) + 14 tRNA(met) + 25 tRNA(phe) + 16 tRNA(pro) + 30 tRNA(ser) + 29 tRNA(thr) + 3 tRNA(trp) + 9 tRNA(tyr) + 24 tRNA(val)  (cytosol)
   Genes: SERPINA3 Closed in the default model.

3. MAR05153
   1254 ATP + 24 glycyl-tRNA(gly) + 1255 H2O + 26 L-alanyl-tRNA(ala) + 7 L-arginyl-tRNA(arg) + 19 L-asparaginyl-tRNA(asn) + 24 L-aspartyl-tRNA(asp) + 3 L-cysteinyl-tRNA(cys) + 18 L-glutaminyl-tRNA(gln) + 32 L-glutamyl-tRNA(glu) + 13 L-histidyl-tRNA(his) + 20 L-isoleucyl-tRNA(ile) + 51 L-leucyl-tRNA(leu) + 34 L-lysyl-tRNA(lys) + 10 L-methionyl-tRNA(met) + 27 L-phenylalanyl-tRNA(phe) + 19 L-prolyl-tRNA(pro) + 25 L-seryl-tRNA(ser) + 30 L-threonyl-tRNA(thr) + 3 L-tryptophanyl-tRNA(trp) + 6 L-tyrosyl-tRNA(tyr) + 27 L-valyl-tRNA(val) -> 1254 ADP + antitrypsin + 1657 H+ + 1254 Pi + 26 tRNA(ala) + 7 tRNA(arg) + 19 tRNA(asn) + 24 tRNA(asp) + 3 tRNA(cys) + 18 tRNA(gln) + 32 tRNA(glu) + 24 tRNA(gly) + 13 tRNA(his) + 20 tRNA(ile) + 51 tRNA(leu) + 34 tRNA(lys) + 10 tRNA(met) + 27 tRNA(phe) + 19 tRNA(pro) + 25 tRNA(ser) + 30 tRNA(thr) + 3 tRNA(trp) + 6 tRNA(tyr) + 27 tRNA(val)  (cytosol)
   Genes: SERPINA1 Closed in the default model.

4. MAR05154
   13683 ATP + 207 glycyl-tRNA(gly) + 13684 H2O + 275 L-alanyl-tRNA(ala) + 150 L-arginyl-tRNA(arg) + 247 L-asparaginyl-tRNA(asn) + 233 L-aspartyl-tRNA(asp) + 25 L-cysteinyl-tRNA(cys) + 230 L-glutaminyl-tRNA(gln) + 298 L-glutamyl-tRNA(glu) + 115 L-histidyl-tRNA(his) + 285 L-isoleucyl-tRNA(ile) + 533 L-leucyl-tRNA(leu) + 357 L-lysyl-tRNA(lys) + 79 L-methionyl-tRNA(met) + 224 L-phenylalanyl-tRNA(phe) + 171 L-prolyl-tRNA(pro) + 392 L-seryl-tRNA(ser) + 300 L-threonyl-tRNA(thr) + 37 L-tryptophanyl-tRNA(trp) + 151 L-tyrosyl-tRNA(tyr) + 252 L-valyl-tRNA(val) -> 13683 ADP + apoB100 + 18220 H+ + 13683 Pi + 275 tRNA(ala) + 150 tRNA(arg) + 247 tRNA(asn) + 233 tRNA(asp) + 25 tRNA(cys) + 230 tRNA(gln) + 298 tRNA(glu) + 207 tRNA(gly) + 115 tRNA(his) + 285 tRNA(ile) + 533 tRNA(leu) + 357 tRNA(lys) + 79 tRNA(met) + 224 tRNA(phe) + 171 tRNA(pro) + 392 tRNA(ser) + 300 tRNA(thr) + 37 tRNA(trp) + 151 tRNA(tyr) + 252 tRNA(val)  (cytosol)
   Genes: APOB Closed in the default model.

5. MAR05155
   372 ATP + 6 glycyl-tRNA(gly) + 373 H2O + 11 L-alanyl-tRNA(ala) + 9 L-arginyl-tRNA(arg) + L-asparaginyl-tRNA(asn) + 8 L-aspartyl-tRNA(asp) + 2 L-cysteinyl-tRNA(cys) + 7 L-glutaminyl-tRNA(gln) + 5 L-glutamyl-tRNA(glu) + L-histidyl-tRNA(his) + 4 L-isoleucyl-tRNA(ile) + 20 L-leucyl-tRNA(leu) + 4 L-lysyl-tRNA(lys) + 5 L-methionyl-tRNA(met) + 3 L-phenylalanyl-tRNA(phe) + 9 L-prolyl-tRNA(pro) + 8 L-seryl-tRNA(ser) + 6 L-threonyl-tRNA(thr) + 4 L-tyrosyl-tRNA(tyr) + 11 L-valyl-tRNA(val) -> 372 ADP + apo-[ACP] + 496 H+ + 372 Pi + 11 tRNA(ala) + 9 tRNA(arg) + tRNA(asn) + 8 tRNA(asp) + 2 tRNA(cys) + 7 tRNA(gln) + 5 tRNA(glu) + 6 tRNA(gly) + tRNA(his) + 4 tRNA(ile) + 20 tRNA(leu) + 4 tRNA(lys) + 5 tRNA(met) + 3 tRNA(phe) + 9 tRNA(pro) + 8 tRNA(ser) + 6 tRNA(thr) + 4 tRNA(tyr) + 11 tRNA(val)  (cytosol) Closed in the default model.

6. MAR05156
   261 ATP + 3 glycyl-tRNA(gly) + 262 H2O + 3 L-alanyl-tRNA(ala) + L-arginyl-tRNA(arg) + L-asparaginyl-tRNA(asn) + 13 L-aspartyl-tRNA(asp) + L-cysteinyl-tRNA(cys) + 3 L-glutaminyl-tRNA(gln) + 9 L-glutamyl-tRNA(glu) + L-histidyl-tRNA(his) + 8 L-isoleucyl-tRNA(ile) + 10 L-leucyl-tRNA(leu) + 7 L-lysyl-tRNA(lys) + 5 L-methionyl-tRNA(met) + 3 L-phenylalanyl-tRNA(phe) + 5 L-prolyl-tRNA(pro) + 3 L-seryl-tRNA(ser) + L-threonyl-tRNA(thr) + 4 L-tyrosyl-tRNA(tyr) + 6 L-valyl-tRNA(val) -> 261 ADP + 334 H+ + mitoApo-[ACP] + 261 Pi + 3 tRNA(ala) + tRNA(arg) + tRNA(asn) + 13 tRNA(asp) + tRNA(cys) + 3 tRNA(gln) + 9 tRNA(glu) + 3 tRNA(gly) + tRNA(his) + 8 tRNA(ile) + 10 tRNA(leu) + 7 tRNA(lys) + 5 tRNA(met) + 3 tRNA(phe) + 5 tRNA(pro) + 3 tRNA(ser) + tRNA(thr) + 4 tRNA(tyr) + 6 tRNA(val)  (cytosol) Closed in the default model.

7. MAR05157
   249 ATP + 3 glycyl-tRNA(gly) + 250 H2O + 5 L-alanyl-tRNA(ala) + 4 L-arginyl-tRNA(arg) + L-asparaginyl-tRNA(asn) + 4 L-aspartyl-tRNA(asp) + 3 L-glutaminyl-tRNA(gln) + 8 L-glutamyl-tRNA(glu) + 4 L-isoleucyl-tRNA(ile) + 12 L-leucyl-tRNA(leu) + 9 L-lysyl-tRNA(lys) + 2 L-methionyl-tRNA(met) + 4 L-phenylalanyl-tRNA(phe) + 4 L-prolyl-tRNA(pro) + 9 L-seryl-tRNA(ser) + 3 L-threonyl-tRNA(thr) + L-tryptophanyl-tRNA(trp) + 7 L-valyl-tRNA(val) -> 249 ADP + apoC1 + 333 H+ + 249 Pi + 5 tRNA(ala) + 4 tRNA(arg) + tRNA(asn) + 4 tRNA(asp) + 3 tRNA(gln) + 8 tRNA(glu) + 3 tRNA(gly) + 4 tRNA(ile) + 12 tRNA(leu) + 9 tRNA(lys) + 2 tRNA(met) + 4 tRNA(phe) + 4 tRNA(pro) + 9 tRNA(ser) + 3 tRNA(thr) + tRNA(trp) + 7 tRNA(val)  (cytosol)
   Genes: APOC1

8. MAR05158
   303 ATP + 5 glycyl-tRNA(gly) + 304 H2O + 7 L-alanyl-tRNA(ala) + 2 L-arginyl-tRNA(arg) + L-asparaginyl-tRNA(asn) + 4 L-aspartyl-tRNA(asp) + 8 L-glutaminyl-tRNA(gln) + 8 L-glutamyl-tRNA(glu) + L-isoleucyl-tRNA(ile) + 15 L-leucyl-tRNA(leu) + 6 L-lysyl-tRNA(lys) + 3 L-methionyl-tRNA(met) + 4 L-phenylalanyl-tRNA(phe) + 5 L-prolyl-tRNA(pro) + 9 L-seryl-tRNA(ser) + 10 L-threonyl-tRNA(thr) + L-tryptophanyl-tRNA(trp) + 5 L-tyrosyl-tRNA(tyr) + 7 L-valyl-tRNA(val) -> 303 ADP + apoC2 + 400 H+ + 303 Pi + 7 tRNA(ala) + 2 tRNA(arg) + tRNA(asn) + 4 tRNA(asp) + 8 tRNA(gln) + 8 tRNA(glu) + 5 tRNA(gly) + tRNA(ile) + 15 tRNA(leu) + 6 tRNA(lys) + 3 tRNA(met) + 4 tRNA(phe) + 5 tRNA(pro) + 9 tRNA(ser) + 10 tRNA(thr) + tRNA(trp) + 5 tRNA(tyr) + 7 tRNA(val)  (cytosol)
   Genes: APOC2 Closed in the default model.

9. MAR05159
   297 ATP + 3 glycyl-tRNA(gly) + 298 H2O + 15 L-alanyl-tRNA(ala) + 4 L-arginyl-tRNA(arg) + 7 L-aspartyl-tRNA(asp) + 6 L-glutaminyl-tRNA(gln) + 5 L-glutamyl-tRNA(glu) + L-histidyl-tRNA(his) + 11 L-leucyl-tRNA(leu) + 6 L-lysyl-tRNA(lys) + 3 L-methionyl-tRNA(met) + 4 L-phenylalanyl-tRNA(phe) + 3 L-prolyl-tRNA(pro) + 12 L-seryl-tRNA(ser) + 5 L-threonyl-tRNA(thr) + 3 L-tryptophanyl-tRNA(trp) + 2 L-tyrosyl-tRNA(tyr) + 9 L-valyl-tRNA(val) -> 297 ADP + apoC3 + 394 H+ + 297 Pi + 15 tRNA(ala) + 4 tRNA(arg) + 7 tRNA(asp) + 6 tRNA(gln) + 5 tRNA(glu) + 3 tRNA(gly) + tRNA(his) + 11 tRNA(leu) + 6 tRNA(lys) + 3 tRNA(met) + 4 tRNA(phe) + 3 tRNA(pro) + 12 tRNA(ser) + 5 tRNA(thr) + 3 tRNA(trp) + 2 tRNA(tyr) + 9 tRNA(val)  (cytosol)
   Genes: APOC3 Closed in the default model.

10. MAR05160
   8022 ATP + 262 glycyl-tRNA(gly) + 8023 H2O + 134 L-alanyl-tRNA(ala) + 134 L-arginyl-tRNA(arg) + 138 L-asparaginyl-tRNA(asn) + 176 L-aspartyl-tRNA(asp) + 48 L-cysteinyl-tRNA(cys) + 110 L-glutaminyl-tRNA(gln) + 186 L-glutamyl-tRNA(glu) + 62 L-histidyl-tRNA(his) + 104 L-isoleucyl-tRNA(ile) + 166 L-leucyl-tRNA(leu) + 154 L-lysyl-tRNA(lys) + 48 L-methionyl-tRNA(met) + 98 L-phenylalanyl-tRNA(phe) + 114 L-prolyl-tRNA(pro) + 278 L-seryl-tRNA(ser) + 182 L-threonyl-tRNA(thr) + 60 L-tryptophanyl-tRNA(trp) + 98 L-tyrosyl-tRNA(tyr) + 122 L-valyl-tRNA(val) -> 8022 ADP + fibrinogen + 10622 H+ + 8022 Pi + 134 tRNA(ala) + 134 tRNA(arg) + 138 tRNA(asn) + 176 tRNA(asp) + 48 tRNA(cys) + 110 tRNA(gln) + 186 tRNA(glu) + 262 tRNA(gly) + 62 tRNA(his) + 104 tRNA(ile) + 166 tRNA(leu) + 154 tRNA(lys) + 48 tRNA(met) + 98 tRNA(phe) + 114 tRNA(pro) + 278 tRNA(ser) + 182 tRNA(thr) + 60 tRNA(trp) + 98 tRNA(tyr) + 122 tRNA(val)  (cytosol)
   Genes: FGA Closed in the default model.

11. MAR05161
   1218 ATP + 31 glycyl-tRNA(gly) + 1219 H2O + 30 L-alanyl-tRNA(ala) + 9 L-arginyl-tRNA(arg) + 21 L-asparaginyl-tRNA(asn) + 25 L-aspartyl-tRNA(asp) + 12 L-cysteinyl-tRNA(cys) + 17 L-glutaminyl-tRNA(gln) + 25 L-glutamyl-tRNA(glu) + 13 L-histidyl-tRNA(his) + 18 L-isoleucyl-tRNA(ile) + 31 L-leucyl-tRNA(leu) + 35 L-lysyl-tRNA(lys) + 5 L-methionyl-tRNA(met) + 8 L-phenylalanyl-tRNA(phe) + 21 L-prolyl-tRNA(pro) + 18 L-seryl-tRNA(ser) + 22 L-threonyl-tRNA(thr) + 8 L-tryptophanyl-tRNA(trp) + 21 L-tyrosyl-tRNA(tyr) + 36 L-valyl-tRNA(val) -> 1218 ADP + 1618 H+ + haptoglobin + 1218 Pi + 30 tRNA(ala) + 9 tRNA(arg) + 21 tRNA(asn) + 25 tRNA(asp) + 12 tRNA(cys) + 17 tRNA(gln) + 25 tRNA(glu) + 31 tRNA(gly) + 13 tRNA(his) + 18 tRNA(ile) + 31 tRNA(leu) + 35 tRNA(lys) + 5 tRNA(met) + 8 tRNA(phe) + 21 tRNA(pro) + 18 tRNA(ser) + 22 tRNA(thr) + 8 tRNA(trp) + 21 tRNA(tyr) + 36 tRNA(val)  (cytosol) Closed in the default model.

12. MAR05162
   2430 ATP + 62 glycyl-tRNA(gly) + 2431 H2O + 37 L-alanyl-tRNA(ala) + 42 L-arginyl-tRNA(arg) + 40 L-asparaginyl-tRNA(asn) + 36 L-aspartyl-tRNA(asp) + 48 L-cysteinyl-tRNA(cys) + 31 L-glutaminyl-tRNA(gln) + 56 L-glutamyl-tRNA(glu) + 24 L-histidyl-tRNA(his) + 22 L-isoleucyl-tRNA(ile) + 48 L-leucyl-tRNA(leu) + 49 L-lysyl-tRNA(lys) + 11 L-methionyl-tRNA(met) + 21 L-phenylalanyl-tRNA(phe) + 69 L-prolyl-tRNA(pro) + 56 L-seryl-tRNA(ser) + 61 L-threonyl-tRNA(thr) + 19 L-tryptophanyl-tRNA(trp) + 30 L-tyrosyl-tRNA(tyr) + 48 L-valyl-tRNA(val) -> 2430 ADP + 3239 H+ + 2430 Pi + plasminogen + 37 tRNA(ala) + 42 tRNA(arg) + 40 tRNA(asn) + 36 tRNA(asp) + 48 tRNA(cys) + 31 tRNA(gln) + 56 tRNA(glu) + 62 tRNA(gly) + 24 tRNA(his) + 22 tRNA(ile) + 48 tRNA(leu) + 49 tRNA(lys) + 11 tRNA(met) + 21 tRNA(phe) + 69 tRNA(pro) + 56 tRNA(ser) + 61 tRNA(thr) + 19 tRNA(trp) + 30 tRNA(tyr) + 48 tRNA(val)  (cytosol)
   Genes: PLG Closed in the default model.

13. MAR05163
   1866 ATP + 49 glycyl-tRNA(gly) + 1867 H2O + 42 L-alanyl-tRNA(ala) + 44 L-arginyl-tRNA(arg) + 25 L-asparaginyl-tRNA(asn) + 35 L-aspartyl-tRNA(asp) + 26 L-cysteinyl-tRNA(cys) + 26 L-glutaminyl-tRNA(gln) + 51 L-glutamyl-tRNA(glu) + 13 L-histidyl-tRNA(his) + 22 L-isoleucyl-tRNA(ile) + 51 L-leucyl-tRNA(leu) + 29 L-lysyl-tRNA(lys) + 9 L-methionyl-tRNA(met) + 21 L-phenylalanyl-tRNA(phe) + 33 L-prolyl-tRNA(pro) + 38 L-seryl-tRNA(ser) + 36 L-threonyl-tRNA(thr) + 14 L-tryptophanyl-tRNA(trp) + 21 L-tyrosyl-tRNA(tyr) + 37 L-valyl-tRNA(val) -> 1866 ADP + 2475 H+ + 1866 Pi + prothrombin + 42 tRNA(ala) + 44 tRNA(arg) + 25 tRNA(asn) + 35 tRNA(asp) + 26 tRNA(cys) + 26 tRNA(gln) + 51 tRNA(glu) + 49 tRNA(gly) + 13 tRNA(his) + 22 tRNA(ile) + 51 tRNA(leu) + 29 tRNA(lys) + 9 tRNA(met) + 21 tRNA(phe) + 33 tRNA(pro) + 38 tRNA(ser) + 36 tRNA(thr) + 14 tRNA(trp) + 21 tRNA(tyr) + 37 tRNA(val)  (cytosol)
   Genes: F2 Closed in the default model.

14. MAR05164
   2094 ATP + 52 glycyl-tRNA(gly) + 2095 H2O + 61 L-alanyl-tRNA(ala) + 27 L-arginyl-tRNA(arg) + 34 L-asparaginyl-tRNA(asn) + 45 L-aspartyl-tRNA(asp) + 40 L-cysteinyl-tRNA(cys) + 17 L-glutaminyl-tRNA(gln) + 42 L-glutamyl-tRNA(glu) + 19 L-histidyl-tRNA(his) + 15 L-isoleucyl-tRNA(ile) + 65 L-leucyl-tRNA(leu) + 58 L-lysyl-tRNA(lys) + 10 L-methionyl-tRNA(met) + 28 L-phenylalanyl-tRNA(phe) + 32 L-prolyl-tRNA(pro) + 41 L-seryl-tRNA(ser) + 30 L-threonyl-tRNA(thr) + 8 L-tryptophanyl-tRNA(trp) + 26 L-tyrosyl-tRNA(tyr) + 48 L-valyl-tRNA(val) -> MAM00186c + 2094 ADP + 2790 H+ + 2094 Pi + 61 tRNA(ala) + 27 tRNA(arg) + 34 tRNA(asn) + 45 tRNA(asp) + 40 tRNA(cys) + 17 tRNA(gln) + 42 tRNA(glu) + 52 tRNA(gly) + 19 tRNA(his) + 15 tRNA(ile) + 65 tRNA(leu) + 58 tRNA(lys) + 10 tRNA(met) + 28 tRNA(phe) + 32 tRNA(pro) + 41 tRNA(ser) + 30 tRNA(thr) + 8 tRNA(trp) + 26 tRNA(tyr) + 48 tRNA(val)  (cytosol)
   Genes: TFRC

15. MAR05165
   951 ATP + 18 glycyl-tRNA(gly) + 952 H2O + 39 L-alanyl-tRNA(ala) + 34 L-arginyl-tRNA(arg) + L-asparaginyl-tRNA(asn) + 11 L-aspartyl-tRNA(asp) + 2 L-cysteinyl-tRNA(cys) + 32 L-glutaminyl-tRNA(gln) + 40 L-glutamyl-tRNA(glu) + 2 L-histidyl-tRNA(his) + 2 L-isoleucyl-tRNA(ile) + 41 L-leucyl-tRNA(leu) + 13 L-lysyl-tRNA(lys) + 8 L-methionyl-tRNA(met) + 4 L-phenylalanyl-tRNA(phe) + 8 L-prolyl-tRNA(pro) + 14 L-seryl-tRNA(ser) + 12 L-threonyl-tRNA(thr) + 8 L-tryptophanyl-tRNA(trp) + 4 L-tyrosyl-tRNA(tyr) + 24 L-valyl-tRNA(val) -> 951 ADP + apoE + 1264 H+ + 951 Pi + 39 tRNA(ala) + 34 tRNA(arg) + tRNA(asn) + 11 tRNA(asp) + 2 tRNA(cys) + 32 tRNA(gln) + 40 tRNA(glu) + 18 tRNA(gly) + 2 tRNA(his) + 2 tRNA(ile) + 41 tRNA(leu) + 13 tRNA(lys) + 8 tRNA(met) + 4 tRNA(phe) + 8 tRNA(pro) + 14 tRNA(ser) + 12 tRNA(thr) + 8 tRNA(trp) + 4 tRNA(tyr) + 24 tRNA(val)  (cytosol)
   Genes: APOE

16. MAR05166, EC 3.4.24.19
   801 ATP + 11 glycyl-tRNA(gly) + 802 H2O + 23 L-alanyl-tRNA(ala) + 17 L-arginyl-tRNA(arg) + 5 L-asparaginyl-tRNA(asn) + 16 L-aspartyl-tRNA(asp) + 19 L-glutaminyl-tRNA(gln) + 30 L-glutamyl-tRNA(glu) + 6 L-histidyl-tRNA(his) + 41 L-leucyl-tRNA(leu) + 22 L-lysyl-tRNA(lys) + 4 L-methionyl-tRNA(met) + 8 L-phenylalanyl-tRNA(phe) + 10 L-prolyl-tRNA(pro) + 16 L-seryl-tRNA(ser) + 12 L-threonyl-tRNA(thr) + 5 L-tryptophanyl-tRNA(trp) + 7 L-tyrosyl-tRNA(tyr) + 15 L-valyl-tRNA(val) -> 801 ADP + apoA1 + 1061 H+ + 801 Pi + 23 tRNA(ala) + 17 tRNA(arg) + 5 tRNA(asn) + 16 tRNA(asp) + 19 tRNA(gln) + 30 tRNA(glu) + 11 tRNA(gly) + 6 tRNA(his) + 41 tRNA(leu) + 22 tRNA(lys) + 4 tRNA(met) + 8 tRNA(phe) + 10 tRNA(pro) + 16 tRNA(ser) + 12 tRNA(thr) + 5 tRNA(trp) + 7 tRNA(tyr) + 15 tRNA(val)  (cytosol)
   Genes: BMP1

17. MAR05167
   315 ATP + 5 glycyl-tRNA(gly) + 316 H2O + 8 L-alanyl-tRNA(ala) + 3 L-asparaginyl-tRNA(asn) + 7 L-aspartyl-tRNA(asp) + 5 L-cysteinyl-tRNA(cys) + 5 L-glutaminyl-tRNA(gln) + 10 L-glutamyl-tRNA(glu) + L-histidyl-tRNA(his) + 4 L-isoleucyl-tRNA(ile) + 6 L-leucyl-tRNA(leu) + 12 L-lysyl-tRNA(lys) + 3 L-methionyl-tRNA(met) + 9 L-phenylalanyl-tRNA(phe) + 3 L-prolyl-tRNA(pro) + 7 L-seryl-tRNA(ser) + 4 L-threonyl-tRNA(thr) + L-tryptophanyl-tRNA(trp) + L-tyrosyl-tRNA(tyr) + 11 L-valyl-tRNA(val) -> 315 ADP + 415 H+ + 315 Pi + thioredoxin + 8 tRNA(ala) + 3 tRNA(asn) + 7 tRNA(asp) + 5 tRNA(cys) + 5 tRNA(gln) + 10 tRNA(glu) + 5 tRNA(gly) + tRNA(his) + 4 tRNA(ile) + 6 tRNA(leu) + 12 tRNA(lys) + 3 tRNA(met) + 9 tRNA(phe) + 3 tRNA(pro) + 7 tRNA(ser) + 4 tRNA(thr) + tRNA(trp) + tRNA(tyr) + 11 tRNA(val)  (cytosol)
   Evidence: PMID 14702039, 15164053, 16097034, 1874447, 1998498, 2176490, 2785919, 3170595 Closed in the default model.

18. MAR05168
   498 ATP + 10 glycyl-tRNA(gly) + 499 H2O + 11 L-alanyl-tRNA(ala) + 9 L-arginyl-tRNA(arg) + 4 L-asparaginyl-tRNA(asn) + 12 L-aspartyl-tRNA(asp) + 3 L-cysteinyl-tRNA(cys) + 10 L-glutaminyl-tRNA(gln) + 6 L-glutamyl-tRNA(glu) + 3 L-histidyl-tRNA(his) + 9 L-isoleucyl-tRNA(ile) + 15 L-leucyl-tRNA(leu) + 11 L-lysyl-tRNA(lys) + 4 L-methionyl-tRNA(met) + 6 L-phenylalanyl-tRNA(phe) + 12 L-prolyl-tRNA(pro) + 8 L-seryl-tRNA(ser) + 12 L-threonyl-tRNA(thr) + 2 L-tryptophanyl-tRNA(trp) + 2 L-tyrosyl-tRNA(tyr) + 17 L-valyl-tRNA(val) -> 498 ADP + 666 H+ + mitothioredoxin + 498 Pi + 11 tRNA(ala) + 9 tRNA(arg) + 4 tRNA(asn) + 12 tRNA(asp) + 3 tRNA(cys) + 10 tRNA(gln) + 6 tRNA(glu) + 10 tRNA(gly) + 3 tRNA(his) + 9 tRNA(ile) + 15 tRNA(leu) + 11 tRNA(lys) + 4 tRNA(met) + 6 tRNA(phe) + 12 tRNA(pro) + 8 tRNA(ser) + 12 tRNA(thr) + 2 tRNA(trp) + 2 tRNA(tyr) + 17 tRNA(val)  (cytosol)
   Evidence: PMID 10591208, 12032145, 12080052, 15461802, 15489334, 16195549 Closed in the default model.

19. MAR05169
   855 ATP + 21 glycyl-tRNA(gly) + 856 H2O + 21 L-alanyl-tRNA(ala) + 20 L-arginyl-tRNA(arg) + 11 L-asparaginyl-tRNA(asn) + 10 L-aspartyl-tRNA(asp) + 5 L-cysteinyl-tRNA(cys) + 17 L-glutaminyl-tRNA(gln) + 22 L-glutamyl-tRNA(glu) + 6 L-histidyl-tRNA(his) + 10 L-isoleucyl-tRNA(ile) + 31 L-leucyl-tRNA(leu) + 19 L-lysyl-tRNA(lys) + 12 L-methionyl-tRNA(met) + 6 L-phenylalanyl-tRNA(phe) + 12 L-prolyl-tRNA(pro) + 20 L-seryl-tRNA(ser) + 12 L-threonyl-tRNA(thr) + 5 L-tryptophanyl-tRNA(trp) + 4 L-tyrosyl-tRNA(tyr) + 21 L-valyl-tRNA(val) -> 855 ADP + 1147 H+ + 855 Pi + STAR + 21 tRNA(ala) + 20 tRNA(arg) + 11 tRNA(asn) + 10 tRNA(asp) + 5 tRNA(cys) + 17 tRNA(gln) + 22 tRNA(glu) + 21 tRNA(gly) + 6 tRNA(his) + 10 tRNA(ile) + 31 tRNA(leu) + 19 tRNA(lys) + 12 tRNA(met) + 6 tRNA(phe) + 12 tRNA(pro) + 20 tRNA(ser) + 12 tRNA(thr) + 5 tRNA(trp) + 4 tRNA(tyr) + 21 tRNA(val)  (cytosol) Closed in the default model.

20. MAR05170
   579 ATP + 13 glycyl-tRNA(gly) + 580 H2O + 10 L-alanyl-tRNA(ala) + 4 L-arginyl-tRNA(arg) + 3 L-asparaginyl-tRNA(asn) + 9 L-aspartyl-tRNA(asp) + 8 L-cysteinyl-tRNA(cys) + 4 L-glutaminyl-tRNA(gln) + 11 L-glutamyl-tRNA(glu) + 3 L-histidyl-tRNA(his) + 12 L-isoleucyl-tRNA(ile) + 28 L-leucyl-tRNA(leu) + 11 L-lysyl-tRNA(lys) + 4 L-methionyl-tRNA(met) + 5 L-phenylalanyl-tRNA(phe) + 19 L-prolyl-tRNA(pro) + 20 L-seryl-tRNA(ser) + 10 L-threonyl-tRNA(thr) + 3 L-tryptophanyl-tRNA(trp) + 4 L-tyrosyl-tRNA(tyr) + 12 L-valyl-tRNA(val) -> 579 ADP + GM2A + 767 H+ + 579 Pi + 10 tRNA(ala) + 4 tRNA(arg) + 3 tRNA(asn) + 9 tRNA(asp) + 8 tRNA(cys) + 4 tRNA(gln) + 11 tRNA(glu) + 13 tRNA(gly) + 3 tRNA(his) + 12 tRNA(ile) + 28 tRNA(leu) + 11 tRNA(lys) + 4 tRNA(met) + 5 tRNA(phe) + 19 tRNA(pro) + 20 tRNA(ser) + 10 tRNA(thr) + 3 tRNA(trp) + 4 tRNA(tyr) + 12 tRNA(val)  (cytosol) Closed in the default model.

21. MAR05171
   975 ATP + 28 glycyl-tRNA(gly) + 976 H2O + 38 L-alanyl-tRNA(ala) + 23 L-arginyl-tRNA(arg) + 5 L-asparaginyl-tRNA(asn) + 14 L-aspartyl-tRNA(asp) + 6 L-cysteinyl-tRNA(cys) + 7 L-glutaminyl-tRNA(gln) + 15 L-glutamyl-tRNA(glu) + 10 L-histidyl-tRNA(his) + 6 L-isoleucyl-tRNA(ile) + 37 L-leucyl-tRNA(leu) + 14 L-lysyl-tRNA(lys) + 14 L-methionyl-tRNA(met) + 10 L-phenylalanyl-tRNA(phe) + 26 L-prolyl-tRNA(pro) + 25 L-seryl-tRNA(ser) + 10 L-threonyl-tRNA(thr) + 3 L-tryptophanyl-tRNA(trp) + 14 L-tyrosyl-tRNA(tyr) + 20 L-valyl-tRNA(val) -> 975 ADP + apocytochrome-C + 1308 H+ + 975 Pi + 38 tRNA(ala) + 23 tRNA(arg) + 5 tRNA(asn) + 14 tRNA(asp) + 6 tRNA(cys) + 7 tRNA(gln) + 15 tRNA(glu) + 28 tRNA(gly) + 10 tRNA(his) + 6 tRNA(ile) + 37 tRNA(leu) + 14 tRNA(lys) + 14 tRNA(met) + 10 tRNA(phe) + 26 tRNA(pro) + 25 tRNA(ser) + 10 tRNA(thr) + 3 tRNA(trp) + 14 tRNA(tyr) + 20 tRNA(val)  (cytosol) Closed in the default model.

22. MAR05172
   1050 ATP + 18 glycyl-tRNA(gly) + 1051 H2O + 22 L-alanyl-tRNA(ala) + 12 L-arginyl-tRNA(arg) + 12 L-asparaginyl-tRNA(asn) + 26 L-aspartyl-tRNA(asp) + 6 L-cysteinyl-tRNA(cys) + 14 L-glutaminyl-tRNA(gln) + 15 L-glutamyl-tRNA(glu) + 9 L-histidyl-tRNA(his) + 12 L-isoleucyl-tRNA(ile) + 39 L-leucyl-tRNA(leu) + 18 L-lysyl-tRNA(lys) + 8 L-methionyl-tRNA(met) + 20 L-phenylalanyl-tRNA(phe) + 15 L-prolyl-tRNA(pro) + 31 L-seryl-tRNA(ser) + 25 L-threonyl-tRNA(thr) + 7 L-tryptophanyl-tRNA(trp) + 13 L-tyrosyl-tRNA(tyr) + 28 L-valyl-tRNA(val) -> 1050 ADP + glycogenin + 1389 H+ + 1050 Pi + 22 tRNA(ala) + 12 tRNA(arg) + 12 tRNA(asn) + 26 tRNA(asp) + 6 tRNA(cys) + 14 tRNA(gln) + 15 tRNA(glu) + 18 tRNA(gly) + 9 tRNA(his) + 12 tRNA(ile) + 39 tRNA(leu) + 18 tRNA(lys) + 8 tRNA(met) + 20 tRNA(phe) + 15 tRNA(pro) + 31 tRNA(ser) + 25 tRNA(thr) + 7 tRNA(trp) + 13 tRNA(tyr) + 28 tRNA(val)  (cytosol)
   Evidence: PMID 10395894, 10721716, 15489334, 8602861, 8661012 Closed in the default model.

23. MAR05174
   1425 ATP + 32 glycyl-tRNA(gly) + 1426 H2O + 34 L-alanyl-tRNA(ala) + 22 L-arginyl-tRNA(arg) + 20 L-asparaginyl-tRNA(asn) + 22 L-aspartyl-tRNA(asp) + 10 L-cysteinyl-tRNA(cys) + 13 L-glutaminyl-tRNA(gln) + 31 L-glutamyl-tRNA(glu) + 16 L-histidyl-tRNA(his) + 25 L-isoleucyl-tRNA(ile) + 38 L-leucyl-tRNA(leu) + 35 L-lysyl-tRNA(lys) + 7 L-methionyl-tRNA(met) + 21 L-phenylalanyl-tRNA(phe) + 20 L-prolyl-tRNA(pro) + 43 L-seryl-tRNA(ser) + 25 L-threonyl-tRNA(thr) + 9 L-tryptophanyl-tRNA(trp) + 17 L-tyrosyl-tRNA(tyr) + 35 L-valyl-tRNA(val) -> 1425 ADP + 1904 H+ + LPL + 1425 Pi + 34 tRNA(ala) + 22 tRNA(arg) + 20 tRNA(asn) + 22 tRNA(asp) + 10 tRNA(cys) + 13 tRNA(gln) + 31 tRNA(glu) + 32 tRNA(gly) + 16 tRNA(his) + 25 tRNA(ile) + 38 tRNA(leu) + 35 tRNA(lys) + 7 tRNA(met) + 21 tRNA(phe) + 20 tRNA(pro) + 43 tRNA(ser) + 25 tRNA(thr) + 9 tRNA(trp) + 17 tRNA(tyr) + 35 tRNA(val)  (cytosol) Closed in the default model.

24. PROTEIN_BS (MAR13078)
   0.6 alanine + 0.377 arginine + 0.2881 asparagine + 0.359 aspartate + 0.145 cysteine + 0.386 glutamate + 0.322 glutamine + 0.538 glycine + 0.143 histidine + 0.324 isoleucine + 0.564 leucine + 0.57 lysine + 0.138 methionine + 0.219 phenylalanine + 0.313 proline + 0.43 serine + 0.386 threonine + 0.044 tryptophan + 0.182 tyrosine + 0.416 valine -> [protein]  (cytosol)